bg11-EX_photon_e:478.046-treatment_9h_43.5Context_Model (extrevaro/e-merlin): Pyruvate metabolism
Organism: an organism or community that the file does not name
4 reactions and 4 genes.
The model file names no subsystems; reactions are grouped by the subsystem or pathway that their identifiers have in BiGG, VMH, KEGG or MetaCyc, so a group may be only a fragment of its pathway.

1. Acetate kinase, EC 2.7.2.1, 2.7.2.15
   ATP C10H12N5O13P3 + Acetate ⇌ ADP C10H12N5O10P2 + Acetyl phosphate  (cytosol)
   Genes: SGL_RS05025

2. Phosphotransacetylase, EC 2.3.1.8
   Acetyl-CoA + Phosphate ⇌ CoA + Acetyl phosphate  (cytosol)
   Genes: SGL_RS07720

3. D-Lactaldehyde NAD+ oxidoreductase (glutathione-formylating)
   NAD+ + Reduced glutathione + D-Lactaldehyde ⇌ H+ + NADH + (R)-S-Lactoylglutathione  (cytosol)
   Genes: SGL_RS04900

4. D-lactate dehydrogenase, EC 1.1.1.28
   NAD+ + D-Lactate ⇌ H+ + NADH + Pyruvate  (cytosol)
   Genes: SGL_RS17385

Genes: SGL_RS05025, SGL_RS04900, SGL_RS17385, SGL_RS07720